One subsystem of Lactobacillus camelliae DSM 22697 = JCM 13995 (Tjmoutinho/Lactobacillus), a genome-scale metabolic model of Lacticaseibacillus camelliae DSM 22697 = JCM 13995: 5 reactions and 4 genes.
The model file names no subsystems; reactions are grouped by the subsystem or pathway that their identifiers have in BiGG, VMH, KEGG or MetaCyc, so a group may be only a fragment of its pathway.

1. ATP:thiamine diphosphotransferase, EC 2.7.6.2
   ATP + Thiamin <-> AMP + TPP + H+  (cytosol)
   Genes: 1423730_._3_._peg_._1539

2. ATP:thiamin-phosphate phosphotransferase, EC 2.7.4.16
   ATP + H+ + Thiamine phosphate <-> ADP + TPP  (cytosol)
   Genes: 1423730_._3_._peg_._2543

3. Thiamin hydrolase, EC 3.5.99.2
   H2O + Thiamin -> H+ + Toxopyrimidine + 4-Methyl-5--2-hydroxyethyl-thiazole  (cytosol)
   Genes: 1423730_._3_._peg_._1129

4. ATP:4-amino-5-hydroxymethyl-2-methylpyrimidine 5-phosphotransferase, EC 2.7.1.49
   ATP + Toxopyrimidine <-> ADP + H+ + 4-Amino-5-phosphomethyl-2-methylpyrimidine  (cytosol)
   Genes: 1423730_._3_._peg_._3450

5. ATP:4-amino-2-methyl-5-phosphomethylpyrimidine phosphotransferase, EC 2.7.4.7
   ATP + H+ + 4-Amino-5-phosphomethyl-2-methylpyrimidine <-> ADP + 4-Amino-2-methyl-5-diphosphomethylpyrimidine  (cytosol)
   Genes: 1423730_._3_._peg_._3450

Genes: 1423730_._3_._peg_._3450, 1423730_._3_._peg_._1539, 1423730_._3_._peg_._1129, 1423730_._3_._peg_._2543

Subsystem: Thiamine metabolism